One subsystem of Path2Models BMID000000141513, a genome-scale metabolic model of Thermomonospora curvata (strain ATCC 19995 / DSM 43183 / JCM 3096 / NCIMB 10081): 3 reactions and 4 genes.
The model assigns no subsystems; reactions are grouped by the KEGG pathway of their KEGG reaction, so a group may be only a fragment of its pathway. Arrows are two-way because the pipeline did not curate directions.

1. L-Phenylalanine:2-oxoglutarate aminotransferase, EC 2.6.1.1, 2.6.1.24, 2.6.1.42, 2.6.1.5, 2.6.1.57, 2.6.1.58, 2.6.1.60, 2.6.1.7, 2.6.1.9
   2-oxoglutarate + L-phenylalanine ⇌ keto-phenylpyruvate + L-glutamate  (intracellular)
   Genes: Tcur_0190 or Tcur_1321 or Tcur_2896 or Tcur_2617

2. L-phenylalanine:pyruvate aminotransferase, EC 2.6.1.58
   pyruvate + L-phenylalanine ⇌ keto-phenylpyruvate + L-alanine zwitterion  (intracellular)
   Genes: Tcur_0190 or Tcur_1321 or Tcur_2617 or Tcur_2896

3. (S)-2-Amino-6-oxohexanoate hydro-lyase (spontaneous), EC 1.4.1.18
   H(+) + H2O + L-1-piperideine-6-carboxylate ⇌ allysine zwitterion  (intracellular)

Genes: Tcur_0190, Tcur_1321, Tcur_2896, Tcur_2617

Subsystem: Tropane, piperidine and pyridine alkaloid biosynthesis